B_wexlerae (DriesClose/Validation-PaRMMoSaHN): glycogen biosynthesis III (from alpha-maltose 1-phosphate)
Organism: an organism or community that the file does not name
10 reactions and 8 genes.

1. alpha-D-Glucose 1-phosphate 1,6-phosphomutase, EC 5.4.2.2, 2.7.5.1
   Glucose-1-phosphate <=> D-glucose-6-phosphate  (cytosol)
   Genes: KMAKEL_07510

2. D-Ribose 1,5-phosphomutase, EC 5.4.2.7, 2.7.5.6
   Ribose 1-phosphate <=> ribose-5-phosphate  (cytosol)
   Genes: KMAKEL_07510 or KMAKEL_08225

3. Maltose alpha-D-glucosylmutase, EC 5.4.99.16
   Maltose <=> TRHL  (cytosol)
   Genes: KMAKEL_03100 or KMAKEL_03110 or KMAKEL_13490 or KMAKEL_15695

4. Maltose alpha-D-glucosylmutase, EC 5.4.99.16
   alpha-Maltose <=> TRHL  (cytosol)
   Genes: KMAKEL_03100 or KMAKEL_03110 or KMAKEL_13490 or KMAKEL_15695

5. Maltose alpha-D-glucosylmutase, EC 5.4.99.16
   beta-Maltose <=> TRHL  (cytosol)
   Genes: KMAKEL_03100 or KMAKEL_03110 or KMAKEL_13490 or KMAKEL_15695

6. alpha-D-Hexose 1-phosphate 1,6-phosphomutase, EC 5.4.2.2, 2.7.5.1
   alpha-D-Hexose 1-phosphate <=> alpha-D-Hexose 6-phosphate  (cytosol)
   Genes: KMAKEL_07510

7. 1,4-alpha-glucan branching enzyme (glycogen -> bglycogen), EC 2.4.1.18
   branching glycogen => Glycogen  (cytosol)
   Genes: KMAKEL_07295 or KMAKEL_18125

8. 1,4-alpha-glucan branching enzyme, EC 2.4.1.18
   Amylose <=> Glycogen  (cytosol)
   Genes: KMAKEL_07295 or KMAKEL_18125

9. alpha-D-glucose 1,6-phosphomutase, EC 5.4.2.2, 2.7.5.1
   Glucose-1-phosphate <=> beta-D-Glucose 6-phosphate  (cytosol)
   Genes: KMAKEL_07510

10. D-Ribose 1,5-phosphomutase, EC 5.4.2.7, 2.7.5.6
   Ribose 1-phosphate <=> alpha-D-Ribose 5-phosphate  (cytosol)
   Genes: KMAKEL_07510 or KMAKEL_08225

Genes: KMAKEL_07510, KMAKEL_08225, KMAKEL_03100, KMAKEL_03110, KMAKEL_13490, KMAKEL_15695, KMAKEL_07295, KMAKEL_18125